Anaplerotic Reactions in Pseudomonas putida KT2440
Subsystem of m9-EX_glc_e7.44-osmotic_stress_60minContext_Model (extrevaro/e-merlin), a genome-scale metabolic model of Pseudomonas putida KT2440. It holds 3 reactions and 3 genes.
The model file names no subsystems; reactions are grouped by the subsystem or pathway that their identifiers have in BiGG, VMH, KEGG or MetaCyc, so a group may be only a fragment of its pathway.

1. Isocitrate lyase (ICL), EC 4.1.3.1
   Isocitrate -> Glyoxylate + Succinate  (cytosol)
   Genes: PP_4116

2. Malate synthase (MALS), EC 2.3.3.9
   Acetyl-CoA + Glyoxylate + H2O -> CoA + H+ + L-Malate  (cytosol)
   Genes: PP_0356

3. Phosphoenolpyruvate carboxylase (PPC), EC 4.1.1.31
   CO2 + H2O + Phosphoenolpyruvate -> H+ + Oxaloacetate + Phosphate  (cytosol)
   Genes: PP_1505